OcolligataOC4 (maureencarey/paradigm): Lipid & Cell Wall Metabolism
Organism: an organism or community that the file does not name
3 reactions and 2 genes.
The model file names no subsystems; reactions are grouped by the subsystem or pathway that their identifiers have in BiGG, VMH, KEGG or MetaCyc, so a group may be only a fragment of its pathway.

reaction | equation | compartment | EC | gene rule | PMID
GRTT2 | 3-hydroxy-geranyl diphsophate + Isopentenyl diphosphate => 3-hydroxy-farnesyl diphosphate + Diphosphate | cytosol | - | M896_110330-t26_1-p1 | -
FRTT2 | 3-hydroxy-farnesyl diphosphate + Isopentenyl diphosphate => 3-hydroxy-geranylgeranyl diphosphate + Diphosphate | cytosol | - | M896_110330-t26_1-p1 | -
AGAIAGT | 2,3-O-phytanyl-sn-glycero-1-phospho-myo-inositol + UDP-N-acetyl-D-glucosamine => N-Acetyl-D-glucosaminyl archaetidylinositol + H+ + UDP | cytosol | - | M896_021560-t26_1-p1 | -

Genes: M896_110330-t26_1-p1, M896_021560-t26_1-p1